One subsystem of AGORA2 Bifidobacterium bifidum BGN4, a genome-scale metabolic model of Bifidobacterium bifidum BGN4, version 2.01: 15 reactions.

- F1alpha + H2O -> Core 6 + D-Galactose in the extracellular space. Beta-galactosidase, mucin-type O-glycans, extracellular (EC 3.2.1.23), no gene assigned.
- Core 6 + H2O -> Tn antigen + N-acetyl-D-glucosamine in the extracellular space. N-acetylglucosaminidase, mucin-type O-glycans, extracellular (EC 3.2.1.49), no gene assigned.
- Tn antigen + H2O -> protein-linked serine or threonine residue (O-glycosylation site) + N-acetyl-D-galactosamine in the extracellular space. N-acetylgalactosaminidase, mucin-type O-glycans, extracellular (EC 3.2.1.49), no gene assigned.
- Core 8 + H2O -> Tn antigen + D-Galactose in the extracellular space. Beta-galactosidase, mucin-type O-glycans, extracellular (EC 3.2.1.23), no gene assigned.
- Core 5 + H2O -> Tn antigen + N-acetyl-D-galactosamine in the extracellular space. N-acetylgalactosaminidase, mucin-type O-glycans, extracellular (EC 3.2.1.49), no gene assigned.
- Core 7 + H2O -> Tn antigen + N-acetyl-D-galactosamine in the extracellular space. N-acetylgalactosaminidase, mucin-type O-glycans, extracellular (EC 3.2.1.49), no gene assigned.
- GlcNAc-alpha-1,4-Core 2 + H2O -> N-acetyl-D-glucosamine + Core 2 in the extracellular space. N-acetylglucosaminidase, mucin-type O-glycans, extracellular (EC 3.2.1.49), no gene assigned.
- Core 2 + H2O -> T antigen (core 1) + N-acetyl-D-glucosamine in the extracellular space. N-acetylglucosaminidase, mucin-type O-glycans, extracellular (EC 3.2.1.49), no gene assigned.
- T antigen (core 1) + H2O -> Tn antigen + D-Galactose in the extracellular space. Beta-galactosidase, mucin-type O-glycans, extracellular (EC 3.2.1.23), no gene assigned.
- GlcNAc-alpha-1,4-Core 1 + H2O -> T antigen (core 1) + N-acetyl-D-glucosamine in the extracellular space. N-acetylglucosaminidase, mucin-type O-glycans, extracellular (EC 3.2.1.49), no gene assigned.
- Core 4 + H2O -> N-acetyl-D-glucosamine + Core 3 in the extracellular space. N-acetylglucosaminidase, mucin-type O-glycans, extracellular (EC 3.2.1.49), no gene assigned.
- Core 3 + H2O -> Tn antigen + N-acetyl-D-glucosamine in the extracellular space. N-acetylglucosaminidase, mucin-type O-glycans, extracellular (EC 3.2.1.49), no gene assigned.
- H2O + sialyl-Tn antigen -> Tn antigen + N-acetylneuraminate in the extracellular space. Sialidase, mucin-type O-glycans, extracellular (EC 3.2.1.18), no gene assigned.
- disialyl-T antigen + H2O -> N-acetylneuraminate + sialyl-T antigen in the extracellular space. Sialidase, mucin-type O-glycans, extracellular (EC 3.2.1.18), no gene assigned.
- H2O + sialyl-T antigen -> T antigen (core 1) + N-acetylneuraminate in the extracellular space. Sialidase, mucin-type O-glycans, extracellular (EC 3.2.1.18), no gene assigned.

Subsystem: O-glycan degradation